Fatty acid biosynthesis in Nautilia profundicola (strain ATCC BAA-1463 / DSM 18972 / AmH)
Subsystem of Path2Models BMID000000140981, a genome-scale metabolic model of Nautilia profundicola (strain ATCC BAA-1463 / DSM 18972 / AmH). It holds 44 reactions and 12 genes.
The model assigns no subsystems; reactions are grouped by the KEGG pathway of their KEGG reaction, so a group may be only a fragment of its pathway. Arrows are two-way because the pipeline did not curate directions.

1. R07765, EC 1.3.1.93
   H(+) + NADH(2-) + (2E)-Octadecenoyl-[acp] <-> Octadecanoyl-[acyl-carrier protein] + NAD(+)  (intracellular)
   Genes: NAMH_0465

2. Hexadecanoyl-[acyl-carrier protein]:malonyl-CoA C-acyltransferase(decarboxylating, oxoacyl- and enoyl-reducing), EC 1.3.1.9, 2.3.1.86
   H(+) + NADH(2-) + trans-Hexadec-2-enoyl-[acp] <-> NAD(+) + palmitoyl-[acyl-carrier protein]  (intracellular)
   Genes: NAMH_0465

3. R07762, EC 2.3.1.179, 2.3.1.199, 2.3.1.41
   CO(2) + 3-Oxostearoyl-[acp] + holo-[acyl-carrier protein] <-> carboxyacetyl-[acyl-carrier protein] + palmitoyl-[acyl-carrier protein]  (intracellular)
   Genes: NAMH_0294

4. Hexadecanoyl-[acyl-carrier protein:malonyl-CoA C-acyltransferase(decarboxylating, oxoacyl- and enoyl-reducing and thioester-hydrolysing), EC 1.3.1.10, 2.3.1.85
   H(+) + trans-Hexadec-2-enoyl-[acp] + NADPH <-> NADP(+) + palmitoyl-[acyl-carrier protein]  (intracellular)
   Genes: NAMH_0465

5. R07763, EC 1.1.1.100
   H(+) + 3-Oxostearoyl-[acp] + NADPH <-> 3-Hydroxyoctadecanoyl-[acp] + NADP(+)  (intracellular)
   Genes: NAMH_0292 or NAMH_1600

6. R07764, EC 4.2.1.134
   H2O + (2E)-Octadecenoyl-[acp] <-> 3-Hydroxyoctadecanoyl-[acp]  (intracellular)
   Genes: NAMH_0037

7. (3R)-3-Hydroxypalmitoyl-[acyl-carrier-protein]:NADP+ oxidoreductase, EC 1.1.1.100, 2.3.1.85, 2.3.1.86
   H(+) + 3-oxopalmitoyl-[acyl-carrier protein] + NADPH <-> (3R)-3-Hydroxypalmitoyl-[acyl-carrier protein] + NADP(+)  (intracellular)
   Genes: NAMH_0292 or NAMH_1600

8. (3R)-3-Hydroxypalmitoyl-[acyl-carrier-protein] hydro-lyase, EC 2.3.1.85, 2.3.1.86, 4.2.1.59, 4.2.1.61
   H2O + trans-Hexadec-2-enoyl-[acp] <-> (3R)-3-Hydroxypalmitoyl-[acyl-carrier protein]  (intracellular)
   Genes: NAMH_0037

9. (3R)-3-Hydroxytetradecanoyl-[acyl-carrier-protein]:NADP+ oxidoreductase, EC 1.1.1.100, 2.3.1.85, 2.3.1.86
   H(+) + 3-Oxotetradecanoyl-[acp] + NADPH <-> (3R)-3-Hydroxytetradecanoyl-[acyl-carrier protein] + NADP(+)  (intracellular)
   Genes: NAMH_0292 or NAMH_1600

10. (3R)-3-Hydroxypalmitoyl-[acyl-carrier-protein] hydro-lyase, EC 2.3.1.85, 2.3.1.86, 4.2.1.59, 4.2.1.61
   H2O + trans-Tetradec-2-enoyl-[acp] <-> (3R)-3-Hydroxytetradecanoyl-[acyl-carrier protein]  (intracellular)
   Genes: NAMH_0037

11. (3R)-3-Hydroxydodecanoyl-[acyl-carrier-protein]:NADP+ oxidoreductase, EC 1.1.1.100, 2.3.1.85, 2.3.1.86
   H(+) + 3-Oxododecanoyl-[acp] + NADPH <-> (R)-3-Hydroxydodecanoyl-[acp] + NADP(+)  (intracellular)
   Genes: NAMH_0292 or NAMH_1600

12. (3R)-3-Hydroxybutanoyl-[acyl-carrier-protein] hydro-lyase, EC 2.3.1.85, 2.3.1.86, 4.2.1.58, 4.2.1.59, 4.2.1.60, 4.2.1.61
   H2O + trans-Dodec-2-enoyl-[acp] <-> (R)-3-Hydroxydodecanoyl-[acp]  (intracellular)
   Genes: NAMH_0037

13. (3R)-3-Hydroxydecanoyl-[acyl-carrier-protein]:NADP+ oxidoreductase, EC 1.1.1.100, 2.3.1.85, 2.3.1.86
   H(+) + 3-Oxodecanoyl-[acp] + NADPH <-> (3R)-3-Hydroxydecanoyl-[acyl-carrier protein] + NADP(+)  (intracellular)
   Genes: NAMH_0292 or NAMH_1600

14. (3R)-3-Hydroxybutanoyl-[acyl-carrier-protein] hydro-lyase, EC 2.3.1.85, 2.3.1.86, 4.2.1.58, 4.2.1.59, 4.2.1.60, 4.2.1.61
   H2O + trans-Dec-2-enoyl-[acp] <-> (3R)-3-Hydroxydecanoyl-[acyl-carrier protein]  (intracellular)
   Genes: NAMH_0037

15. (3R)-3-Hydroxyoctanoyl-[acyl-carrier-protein]:NADP+ oxidoreductase, EC 1.1.1.100, 2.3.1.85, 2.3.1.86
   H(+) + 3-Oxooctanoyl-[acp] + NADPH <-> (3R)-3-Hydroxyoctanoyl-[acyl-carrier protein] + NADP(+)  (intracellular)
   Genes: NAMH_0292 or NAMH_1600

16. (3R)-3-Hydroxybutanoyl-[acyl-carrier-protein] hydro-lyase, EC 2.3.1.85, 2.3.1.86, 4.2.1.58, 4.2.1.59, 4.2.1.61
   H2O + trans-Oct-2-enoyl-[acp] <-> (3R)-3-Hydroxyoctanoyl-[acyl-carrier protein]  (intracellular)
   Genes: NAMH_0037

17. (3R)-3-Hydroxyhexanoyl-[acyl-carrier-protein]:NADP+ oxidoreductase, EC 1.1.1.100, 2.3.1.85, 2.3.1.86
   H(+) + 3-Oxohexanoyl-[acp] + NADPH <-> (R)-3-Hydroxyhexanoyl-[acp] + NADP(+)  (intracellular)
   Genes: NAMH_0292 or NAMH_1600

18. (3R)-3-Hydroxybutanoyl-[acyl-carrier-protein] hydro-lyase, EC 2.3.1.85, 2.3.1.86, 4.2.1.58, 4.2.1.59
   H2O + trans-Hex-2-enoyl-[acp] <-> (R)-3-Hydroxyhexanoyl-[acp]  (intracellular)
   Genes: NAMH_0037

19. (3R)-3-Hydroxybutanoyl-[acyl-carrier protein]:NADP+ oxidoreductase, EC 1.1.1.100, 2.3.1.85, 2.3.1.86
   H(+) + acetoacetyl-[acyl-carrier protein] + NADPH <-> NADP(+) + (3R)-3-Hydroxybutanoyl-[acyl-carrier protein]  (intracellular)
   Genes: NAMH_0292 or NAMH_1600

20. (3R)-3-Hydroxybutanoyl-[acyl-carrier-protein] hydro-lyase, EC 4.2.1.58, 4.2.1.59
   H2O + But-2-enoyl-[acyl-carrier protein] <-> (3R)-3-Hydroxybutanoyl-[acyl-carrier protein]  (intracellular)
   Genes: NAMH_0037

21. Tetradecanoyl-[acyl-carrier protein]:malonyl-CoA C-acyltransferase(decarboxylating, oxoacyl- and enoyl-reducing and thioester-hydrolysing), EC 1.3.1.10, 2.3.1.85
   H(+) + trans-Tetradec-2-enoyl-[acp] + NADPH <-> NADP(+) + myristoyl-[acyl-carrier protein]  (intracellular)
   Genes: NAMH_0465

22. Tetradecanoyl-[acyl-carrier protein]:malonyl-[acyl-carrier-protein] C-acyltransferase (decarboxylating), EC 2.3.1.179, 2.3.1.180, 2.3.1.41, 2.3.1.85, 2.3.1.86
   CO(2) + 3-oxopalmitoyl-[acyl-carrier protein] + holo-[acyl-carrier protein] <-> carboxyacetyl-[acyl-carrier protein] + myristoyl-[acyl-carrier protein]  (intracellular)
   Genes: NAMH_0294

23. Acyl-[acyl-carrier-protein]:malonyl-[acyl-carrier-protein] C-acyltransferase (decarboxylating), EC 2.3.1.179, 2.3.1.180, 2.3.1.41, 2.3.1.85, 2.3.1.86
   acetyl-[acyl-carrier protein] + carboxyacetyl-[acyl-carrier protein] <-> acetoacetyl-[acyl-carrier protein] + CO(2) + holo-[acyl-carrier protein]  (intracellular)
   Genes: NAMH_0422 or NAMH_0294

24. acetyl-CoA:[acyl-carrier-protein] S-acetyltransferase, EC 2.3.1.179, 2.3.1.180, 2.3.1.38, 2.3.1.41, 2.3.1.85, 2.3.1.86
   CoA + acetyl-[acyl-carrier protein] <-> acetyl-CoA(4-) + holo-[acyl-carrier protein]  (intracellular)
   Genes: NAMH_0422

25. dodecanoyl-[acyl-carrier-protein]:malonyl-[acyl-carrier-protein] C-acyltransferase (decarboxylating), EC 2.3.1.179, 2.3.1.180, 2.3.1.41, 2.3.1.85, 2.3.1.86
   CO(2) + 3-Oxotetradecanoyl-[acp] + holo-[acyl-carrier protein] <-> carboxyacetyl-[acyl-carrier protein] + a dodecanoyl-[acp]  (intracellular)
   Genes: NAMH_0294

26. Dodecanoyl-[acyl-carrier protein]:malonyl-CoA C-acyltransferase(decarboxylating, oxoacyl- and enoyl-reducing), EC 1.3.1.9, 2.3.1.86
   H(+) + NADH(2-) + trans-Dodec-2-enoyl-[acp] <-> a dodecanoyl-[acp] + NAD(+)  (intracellular)
   Genes: NAMH_0465

27. Dodecanoyl-[acyl-carrier protein]: malonyl-CoA C-acyltransferase(decarboxylating, oxoacyl- and enoyl-reducing and thioester-hydrolysing), EC 1.3.1.10, 2.3.1.85
   H(+) + trans-Dodec-2-enoyl-[acp] + NADPH <-> NADP(+) + a dodecanoyl-[acp]  (intracellular)
   Genes: NAMH_0465

28. Dodecanoyl-[acyl-carrier-protein] hydrolase, EC 3.1.2.14, 3.1.2.21
   H2O + a dodecanoyl-[acp] <-> H(+) + laurate + holo-[acyl-carrier protein]  (intracellular)

29. Decanoyl-[acyl-carrier protein]:malonyl-[acyl-carrier-protein] C-acyltransferase (decarboxylating), EC 2.3.1.179, 2.3.1.180, 2.3.1.41, 2.3.1.85, 2.3.1.86
   CO(2) + 3-Oxododecanoyl-[acp] + holo-[acyl-carrier protein] <-> decanoyl-[acyl-carrier protein] + carboxyacetyl-[acyl-carrier protein]  (intracellular)
   Genes: NAMH_0294

30. Decanoyl-[acyl-carrier protein]:malonyl-CoA C-acyltransferase(decarboxylating, oxoacyl- and enoyl-reducing), EC 1.3.1.9, 2.3.1.86
   H(+) + NADH(2-) + trans-Dec-2-enoyl-[acp] <-> decanoyl-[acyl-carrier protein] + NAD(+)  (intracellular)
   Genes: NAMH_0465

31. Decanoyl-[acyl-carrier protein]:malonyl-CoA C-acyltransferase(decarboxylating, oxoacyl- and enoyl-reducing and thioester-hydrolysing), EC 1.3.1.10, 2.3.1.85
   H(+) + trans-Dec-2-enoyl-[acp] + NADPH <-> decanoyl-[acyl-carrier protein] + NADP(+)  (intracellular)
   Genes: NAMH_0465

32. Octanoyl-[acyl-carrier protein]:malonyl-CoA C-acyltransferase(decarboxylating, oxoacyl- and enoyl-reducing and thioester-hydrolysing), EC 1.3.1.10, 2.3.1.85
   H(+) + trans-Oct-2-enoyl-[acp] + NADPH <-> NADP(+) + octanoyl-[acyl-carrier protein]  (intracellular)
   Genes: NAMH_0465

33. Hexanoyl-[acyl-carrier protein]:oxoacyl- and enoyl-reducing and thioester-hydrolysing), EC 1.3.1.10, 2.3.1.85
   H(+) + trans-Hex-2-enoyl-[acp] + NADPH <-> Hexanoyl-[acp] + NADP(+)  (intracellular)
   Genes: NAMH_0465

34. hexanoyl-[acyl-carrier protein]:malonyl-[acyl-carrier-protein] C-acyltransferase (decarboxylating), EC 2.3.1.179, 2.3.1.180, 2.3.1.41, 2.3.1.85, 2.3.1.86
   CO(2) + 3-Oxooctanoyl-[acp] + holo-[acyl-carrier protein] <-> carboxyacetyl-[acyl-carrier protein] + Hexanoyl-[acp]  (intracellular)
   Genes: NAMH_0294

35. Hexanoyl-[acyl-carrier protein]:malonyl-CoA C-acyltransferase(decarboxylating, oxoacyl- and enoyl-reducing), EC 1.3.1.9, 2.3.1.86
   H(+) + NADH(2-) + trans-Hex-2-enoyl-[acp] <-> Hexanoyl-[acp] + NAD(+)  (intracellular)
   Genes: NAMH_0465

36. Tetradecanoyl-[acyl-carrier protein]:malonyl-CoA C-acyltransferase(decarboxylating, oxoacyl- and enoyl-reducing), EC 1.3.1.9, 2.3.1.86
   H(+) + NADH(2-) + trans-Tetradec-2-enoyl-[acp] <-> myristoyl-[acyl-carrier protein] + NAD(+)  (intracellular)
   Genes: NAMH_0465

37. Octanoyl-[acyl-carrier protein]:malonyl-CoA C-acyltransferase(decarboxylating, oxoacyl- and enoyl-reducing), EC 1.3.1.9, 2.3.1.86
   H(+) + NADH(2-) + trans-Oct-2-enoyl-[acp] <-> NAD(+) + octanoyl-[acyl-carrier protein]  (intracellular)
   Genes: NAMH_0465

38. Butyryl-[acyl-carrier protein]:malonyl-CoA C-acyltransferase(decarboxylating, oxoacyl- and enoyl-reducing), EC 1.3.1.9, 2.3.1.86
   H(+) + NADH(2-) + But-2-enoyl-[acyl-carrier protein] <-> Butyryl-[acp] + NAD(+)  (intracellular)
   Genes: NAMH_0465

39. butyryl-[acyl-carrier protein]:malonyl-[acyl-carrier-protein] C-acyltransferase (decarboxylating), EC 2.3.1.179, 2.3.1.180, 2.3.1.41, 2.3.1.85, 2.3.1.86
   CO(2) + 3-Oxohexanoyl-[acp] + holo-[acyl-carrier protein] <-> carboxyacetyl-[acyl-carrier protein] + Butyryl-[acp]  (intracellular)
   Genes: NAMH_0294

40. Butyryl-[acyl-carrier protein]:malonyl-CoA C-acyltransferase(decarboxylating, oxoacyl- and enoyl-reducing and thioester-hydrolysing), EC 1.3.1.10
   H(+) + But-2-enoyl-[acyl-carrier protein] + NADPH <-> Butyryl-[acp] + NADP(+)  (intracellular)
   Genes: NAMH_0465

41. Octanoyl-[acyl-carrier protein]:malonyl-[acyl-carrier-protein] C-acyltransferase (decarboxylating), EC 2.3.1.179, 2.3.1.180, 2.3.1.41, 2.3.1.85, 2.3.1.86
   CO(2) + 3-Oxodecanoyl-[acp] + holo-[acyl-carrier protein] <-> carboxyacetyl-[acyl-carrier protein] + octanoyl-[acyl-carrier protein]  (intracellular)
   Genes: NAMH_0294

42. Malonyl-CoA:[acyl-carrier-protein] S-malonyltransferase, EC 2.3.1.0, 2.3.1.39, 2.3.1.85, 2.3.1.86
   CoA + carboxyacetyl-[acyl-carrier protein] <-> malonyl-CoA(5-) + holo-[acyl-carrier protein]  (intracellular)
   Genes: NAMH_0331

43. Acetyl-CoA:carbon-dioxide ligase (ADP-forming), EC 6.4.1.2
   H(+) + malonyl-CoA(5-) + ADP + phosphate <-> acetyl-CoA(4-) + ATP + bicarbonate  (intracellular)
   Genes: NAMH_0051 or NAMH_0057 or NAMH_0059 or NAMH_0295

44. Palmitate:CoA ligase (AMP-forming), EC 6.2.1.12, 6.2.1.3
   diphosphate(3-) + AMP + palmitoyl-CoA <-> palmitate + CoA + ATP  (intracellular)
   Genes: NAMH_1365

Genes: NAMH_0465, NAMH_0037, NAMH_0294, NAMH_0292, NAMH_1600, NAMH_0422, NAMH_0331, NAMH_0051, NAMH_0057, NAMH_0059, NAMH_0295, NAMH_1365